Cardiolipin Biosynthesis CL(10:0/i-18:0/i-18:0/i-20:0) (SMP0182153)

Organism: Homo sapiens
Category: Metabolite Pathway / Metabolic

Summary:
Cardiolipin (CL) is an important component of the inner mitochondrial membrane where it constitutes about 20% of the total lipid composition. It is essential for the optimal function of numerous enzymes that are involved in mitochondrial energy metabolism (Wikipedia). Cardiolipin biosynthesis occurs mainly in the mitochondria, but there also exists an alternative synthesis route for CDP-diacylglycerol that takes place in the endoplasmic reticulum. This second route may supplement this pathway. All membrane-localized enzymes are coloured dark green in the image. First, dihydroxyacetone phosphate (or glycerone phosphate) from glycolysis is used by the cytosolic enzyme glycerol-3-phosphate dehydrogenase [NAD(+)] to synthesize sn-glycerol 3-phosphate. Second, the mitochondrial outer membrane enzyme glycerol-3-phosphate acyltransferase esterifies an acyl-group to the sn-1 position of sn-glycerol 3-phosphate to form 1-acyl-sn-glycerol 3-phosphate (lysophosphatidic acid or LPA). Third, the enzyme 1-acyl-sn-glycerol-3-phosphate acyltransferase converts LPA into phosphatidic acid (PA or 1,2-diacyl-sn-glycerol 3-phosphate) by esterifying an acyl-group to the sn-2 position of the glycerol backbone. PA is then transferred to the inner mitochondrial membrane to continue cardiolipin synthesis. Fourth, magnesium-dependent phosphatidate cytidylyltransferase catalyzes the conversion of PA into CDP-diacylglycerol. Fifth, CDP-diacylglycerol--glycerol-3-phosphate 3-phosphatidyltransferase synthesizes phosphatidylglycerophosphate (PGP). Sixth, phosphatidylglycerophosphatase and protein-tyrosine phosphatase dephosphorylates PGP to form phosphatidylglycerol (PG). Last, cardiolipin synthase catalyzes the synthesis of cardiolipin by transferring a phosphatidyl group from a second CDP-diacylglycerol to PG. It requires a divalent metal cation cofactor.

Reactions among these elements:
1. Dihydroxyacetone phosphate + NADH => Glycerol 3-phosphate + NAD; catalysed by Glycerol-3-phosphate dehydrogenase [NAD(+)], cytoplasmic (GPD1)
2. Decanoyl-CoA + Glycerol 3-phosphate => Coenzyme A + LysoPA(10:0/0:0); catalysed by Glycerol-3-phosphate acyltransferase (GPAM), glycerol-3-phosphate acyltransferase
3. LysoPA(10:0/0:0) + Isooctadecanoyl-CoA => Coenzyme A + PA(10:0/i-18:0); catalysed by 1-Acyl-sn-glycerol-3-phosphate acyltransferase epsilon

Proteins:
Glycerol-3-phosphate dehydrogenase [NAD(+)], cytoplasmic (GPD1, P21695); 1-Acyl-sn-glycerol-3-phosphate acyltransferase epsilon (AGPAT5, Q9NUQ2); Phosphatidate cytidylyltransferase 2 (CDS2, O95674); CDP-diacylglycerol--glycerol-3-phosphate 3-phosphatidyltransferase, mitochondrial (PGS1, Q32NB8); Phosphatidylglycerophosphatase and protein-tyrosine phosphatase 1 (PTPMT1, Q8WUK0); Cardiolipin synthase (CRLS1, Q9UJA2); Glycerol-3-phosphate acyltransferase

Genes in the diagram:
GPAM

Metabolites:
CDP-DG(i-18:0/i-20:0); Coenzyme A; Cytidine monophosphate; Cytidine triphosphate; Decanoyl-CoA; Dihydroxyacetone phosphate; Glycerol 3-phosphate; Hydrogen Ion; Isooctadecanoyl-CoA; LysoPA(10:0/0:0); NAD; NADH; PA(10:0/i-18:0); PG(16:0/16:0); Phosphate; Pyrophosphate; Water

References:
PMID 16678169, PMID 21173190, PMID 22409430, PMID 18238778, PMID 16460752, PMID 24549054, PMID 7772607, PMID 14702039, PMID 17974005